Generated by homology with MetaCyc database (JunGeng/Microbiota-D3), a genome-scale metabolic model of Limosilactobacillus fermentum IFO 3956: subsystems with one or two reactions (part 1 of 4)

pyruvate fermentation to lactate
- (S)-lactate + NAD+ <=> NADH + H+ + pyruvate in the system. L-lactate dehydrogenase (EC 1.1.1.27), encoded by WP_004563357.1 or WP_012390864.1 or FA028_RS08110 [WP_012391006.1] or WP_012391154.1.

CMP-legionaminate biosynthesis I
- beta-D-fructofuranose 6-phosphate + L-glutamine <=> D-Glucosamine phosphate + L-glutamate in the system. glutamine:fructose-6-phosphate amidotransferase;D-glucosamine-6-phosphate synthase;glutaminemdashfructose-6-phosphate transaminase;glucosamine:fructose-6-phosphate aminotransferase;L-glutaminemdashD-fructose-6-phosphate aminotransferase;glucosamine-fructose-6-phosphate aminotransferase (EC 2.6.1.16), encoded by WP_012390884.1.
- D-Glucosamine phosphate <=> alpha-D-glucosamine 1-phosphate in the system. phosphoglucosamine mutase (EC 5.4.2.10), encoded by WP_012390883.1.

UDP-N-acetyl-D-galactosamine biosynthesis III
- D-glucose-6-phosphate <=> beta-D-fructofuranose 6-phosphate in the system. phosphohexose isomerase;phosphoglucose isomerase;glucose-6-phosphate isomerase;Glucose-6-phosphate isomerase;glucose 6-phosphate isomerase (EC 5.3.1.9), encoded by WP_012391714.1 or WP_041807694.1.
- beta-D-fructofuranose 6-phosphate + L-glutamine <=> D-Glucosamine phosphate + L-glutamate in the system. glutamine:fructose-6-phosphate amidotransferase;D-glucosamine-6-phosphate synthase;glutaminemdashfructose-6-phosphate transaminase;glucosamine:fructose-6-phosphate aminotransferase;L-glutaminemdashD-fructose-6-phosphate aminotransferase;glucosamine-fructose-6-phosphate aminotransferase (EC 2.6.1.16), encoded by WP_012390884.1.

L-glutamate degradation V (via hydroxyglutarate)
- NAD+ + (R)-2-hydroxyglutarate <=> 2-oxoglutarate + NADH + H+ in the system. 2-oxoglutarate reductase;2-oxoglutarate reductase ((R)-2-hydroxyglutarate-forming) (EC 1.1.1.399), encoded by WP_012391124.1.
- 2 acetyl-CoA <=> acetoacetyl-CoA + CoA in the system. acetyl-CoA C-acetyltransferase;acetoacetyl-CoA thiolase;acetyl-CoA acetyltransferase;acetoacetyl-CoA beta-ketothiolase (EC 2.3.1.9), encoded by FA028_RS06190 [WP_003682977.1] or WP_012390791.1.

mono-trans, poly-cis decaprenyl phosphate biosynthesis
- isopentenyl diphosphate <=> dimethylallyl diphosphate in the system. isopentenyl-diphosphate Delta-isomerase;isopentenyl-diphosphate delta-isomerase;isopentenyl diphosphate isomerase;isopentenyl pyrophosphate isomerase;IPP isomerase (EC 5.3.3.2), encoded by fni [WP_003683262.1].
- dimethylallyl diphosphate + isopentenyl diphosphate => geranyl diphosphate + diphosphate in the system. geranyl pyrophosphate synthase;dimethylallyltransferase;geranylpyrophosphate synthase;geranyl diphosphate synthase;dimethylallyltranstransferase (EC 2.5.1.1), encoded by FA028_RS04825 [WP_003683815.1].

adenosine nucleotides degradation I
- IMP + NAD+ + H2O <=> NADH + H+ + XMP in the system. IMP dehydrogenase;inosine-5'-monophosphate dehydrogenase;inosine 5'-monophosphate dehydrogenase (EC 1.1.1.205), encoded by WP_012390708.1.

inosine 5'-phosphate degradation
- IMP + NAD+ + H2O <=> NADH + H+ + XMP in the system. IMP dehydrogenase;inosine-5'-monophosphate dehydrogenase;inosine 5'-monophosphate dehydrogenase (EC 1.1.1.205), encoded by WP_012390708.1.

L-gulonate degradation
- L-gulonate + NAD+ => (2S,3S,4S)-2,3,4,6-tetrahydroxy-5-oxohexanoate + NADH + H+ in the system. L-gulonate 5-dehydrogenase (EC 1.1.1.380), encoded by FA028_RS01770 [WP_003685594.1].

adenine and adenosine salvage III
- hypoxanthine + 5-phospho-alpha-D-ribose 1-diphosphate => IMP + diphosphate in the system. hypoxanthine phosphoribosyltransferase (EC 2.4.2.8), encoded by hpt [WP_003684053.1].

adenine salvage
- hypoxanthine + 5-phospho-alpha-D-ribose 1-diphosphate => IMP + diphosphate in the system. hypoxanthine phosphoribosyltransferase (EC 2.4.2.8), encoded by hpt [WP_003684053.1].
- adenine + 5-phospho-alpha-D-ribose 1-diphosphate => AMP + diphosphate in the system. adenine phosphoribosyltransferase (EC 2.4.2.7), encoded by WP_003682042.1.

[2Fe-2S] iron-sulfur cluster biosynthesis
- L-cysteine + -Cys- => L-alanine + 3-disulfanylalanine residue in the system. cysteine desulfurase;L-cysteine desulfurase (EC 2.8.1.7), encoded by WP_003685978.1 or WP_012391137.1.

ferrichrome A biosynthesis
- acetoacetyl-CoA + acetyl-CoA + H2O <=> (S)-3-hydroxy-3-methylglutaryl-CoA + CoA + H+ in the system. hydroxymethylglutaryl CoA synthase;hydroxymethylglutaryl-CoA synthase;hydroxymethyl glutaryl-CoA synthase (EC 2.3.3.10), encoded by WP_012391087.1.

ketogenesis
- 2 acetyl-CoA <=> acetoacetyl-CoA + CoA in the system. acetyl-CoA C-acetyltransferase;acetoacetyl-CoA thiolase;acetyl-CoA acetyltransferase;acetoacetyl-CoA beta-ketothiolase (EC 2.3.1.9), encoded by FA028_RS06190 [WP_003682977.1] or WP_012390791.1.
- acetoacetyl-CoA + acetyl-CoA + H2O <=> (S)-3-hydroxy-3-methylglutaryl-CoA + CoA + H+ in the system. hydroxymethylglutaryl CoA synthase;hydroxymethylglutaryl-CoA synthase;hydroxymethyl glutaryl-CoA synthase (EC 2.3.3.10), encoded by WP_012391087.1.

methylthiolincosamide biosynthesis
- 6-O-phosphonato-D-fructose + ribose-5-phosphate => D-glycero-D-altro-octulose 8-phosphate + D-glyceraldehyde 3-phosphate in the system. D-ribose 5-phosphate:D-fructose 6-phosphate transaldolase, encoded by WP_012391738.1. PMID 22989310, 24380627.
- Sedoheptulose7-phosphate + ribose-5-phosphate => D-glycero-D-altro-octulose 8-phosphate + D-erythrose 4-phosphate in the system. D-ribose 5-phosphate:D-sedoheptulose 7-phosphate transaldolase, encoded by WP_012391738.1. PMID 22989310, 24380627.

L-methionine biosynthesis I
- L-homoserine + succinyl-CoA => CoA + O-succinyl-L-homoserine in the system. homoserine O-succinyltransferase (EC 2.3.1.46), encoded by FA028_RS07050 [WP_003681753.1].
- L-cysteine + O-succinyl-L-homoserine <=> L-cystathionine + H+ + succinate in the system. cystathionine gamma-synthase;cystathionine gamma-lyase;O-succinylhomoserine(thiol)-lyase (EC 2.5.1.48), encoded by WP_003684781.1 or WP_012391157.1 or WP_012391158.1.

L-homocysteine biosynthesis
- acetyl-CoA + L-homoserine <=> CoA + O-acetyl-L-homoserine in the system. homoserine O-acetyltransferase (EC 2.3.1.31), encoded by WP_012390862.1.

tetrahydromethanopterin biosynthesis
- 4-(beta-D-ribofuranosyl)-N-succinylaminobenzene 5'-phosphate => 4-(beta-D-ribofuranosyl)aminobenzene-5'-phosphate + fumarate in the system. 4-(beta-D-ribofuranosyl)-N-succinylaminobenzene 5'-phosphate lyase, encoded by purB [WP_003682477.1].

tetrahydrofolate biosynthesis
- (7,8-dihydropterin-6-yl)methyl diphosphate + 4-aminobenzoate => 7,8-dihydropteroate + diphosphate in the system. (2-amino-4-hydroxy-7,8-dihydropteridin-6-yl)methyl-diphosphate:4-aminobenzoate 2-amino-4-hydroxydihydropteridine-6-methenyltransferase;dihydropteroate synthase (EC 2.5.1.15), encoded by WP_003686172.1.

6-hydroxymethyl-dihydropterin diphosphate biosynthesis I
- 6-(hydroxymethyl)-7,8-dihydropterin + ATP => AMP + (7,8-dihydropterin-6-yl)methyl diphosphate + H+ in the system. 2-amino-4-hydroxy-6-hydroxymethyldihydropteridine pyrophosphokinase;ATP:2-amino-4-hydroxy-6-hydroxymethyl-7,8-dihydropteridine 6-diphosphotransferase;2-amino-4-hydroxy-6-hydroxymethyldihydropteridine diphosphokinase;6-hydroxymethyl-7,8-dihydropterin pyrophosphokinase (EC 2.7.6.3), encoded by WP_003686165.1.
- GTP + H2O => 7,8-dihydroneopterin 3'-triphosphate + formate + H+ in the system. GTP cyclohydrolase;GTP cyclohydrolase I (EC 3.5.4.16), encoded by WP_012391489.1.

6-hydroxymethyl-dihydropterin diphosphate biosynthesis II (Methanocaldococcus)
- 6-(hydroxymethyl)-7,8-dihydropterin + ATP => AMP + (7,8-dihydropterin-6-yl)methyl diphosphate + H+ in the system. 2-amino-4-hydroxy-6-hydroxymethyldihydropteridine pyrophosphokinase;ATP:2-amino-4-hydroxy-6-hydroxymethyl-7,8-dihydropteridine 6-diphosphotransferase;2-amino-4-hydroxy-6-hydroxymethyldihydropteridine diphosphokinase;6-hydroxymethyl-7,8-dihydropterin pyrophosphokinase (EC 2.7.6.3), encoded by WP_003686165.1.

6-hydroxymethyl-dihydropterin diphosphate biosynthesis III (Chlamydia)
- 6-(hydroxymethyl)-7,8-dihydropterin + ATP => AMP + (7,8-dihydropterin-6-yl)methyl diphosphate + H+ in the system. 2-amino-4-hydroxy-6-hydroxymethyldihydropteridine pyrophosphokinase;ATP:2-amino-4-hydroxy-6-hydroxymethyl-7,8-dihydropteridine 6-diphosphotransferase;2-amino-4-hydroxy-6-hydroxymethyldihydropteridine diphosphokinase;6-hydroxymethyl-7,8-dihydropterin pyrophosphokinase (EC 2.7.6.3), encoded by WP_003686165.1.
- GTP + 3 H2O => 2,5-diamino-6-(5-phospho-D-ribosylamino)pyrimidin-4(3H)-one + formate + diphosphate + 2 H+ in the system. GTP cyclohydrolase II (EC 3.5.4.25), encoded by WP_012391128.1.

6-hydroxymethyl-dihydropterin diphosphate biosynthesis IV (Plasmodium)
- 6-(hydroxymethyl)-7,8-dihydropterin + ATP => AMP + (7,8-dihydropterin-6-yl)methyl diphosphate + H+ in the system. 2-amino-4-hydroxy-6-hydroxymethyldihydropteridine pyrophosphokinase;ATP:2-amino-4-hydroxy-6-hydroxymethyl-7,8-dihydropteridine 6-diphosphotransferase;2-amino-4-hydroxy-6-hydroxymethyldihydropteridine diphosphokinase;6-hydroxymethyl-7,8-dihydropterin pyrophosphokinase (EC 2.7.6.3), encoded by WP_003686165.1.
- GTP + H2O => 7,8-dihydroneopterin 3'-triphosphate + formate + H+ in the system. GTP cyclohydrolase;GTP cyclohydrolase I (EC 3.5.4.16), encoded by WP_012391489.1.

6-hydroxymethyl-dihydropterin diphosphate biosynthesis V (Pyrococcus)
- 6-(hydroxymethyl)-7,8-dihydropterin + ATP => AMP + (7,8-dihydropterin-6-yl)methyl diphosphate + H+ in the system. 2-amino-4-hydroxy-6-hydroxymethyldihydropteridine pyrophosphokinase;ATP:2-amino-4-hydroxy-6-hydroxymethyl-7,8-dihydropteridine 6-diphosphotransferase;2-amino-4-hydroxy-6-hydroxymethyldihydropteridine diphosphokinase;6-hydroxymethyl-7,8-dihydropterin pyrophosphokinase (EC 2.7.6.3), encoded by WP_003686165.1.

beta-D-galactosaminyl-(1rarr3)-N-acetyl-alpha-D-galactosamine biosynthesis
- UDP-alpha-D-galactose + N-acetyl-alpha-D-galactosaminyldiphospho-ditrans,octacis-undecaprenol => beta-D-galactosyl-(1rarr3)-N-acetyl-alpha-D-galactosaminyl-diphospho-ditrans,octacis-undecaprenol + H+ + UDP in the system. undecaprenyldiphospho-N-acetylgalactosamine 3-beta-galactosyltransferase, encoded by WP_012390716.1. PMID 24957618.

guanine and guanosine salvage
- guanine + 5-phospho-alpha-D-ribose 1-diphosphate => GMP + diphosphate in the system. guanine phosphoribosyltransferase (EC 2.4.2.8), encoded by hpt [WP_003684053.1].

guanine and guanosine salvage II
- guanine + 5-phospho-alpha-D-ribose 1-diphosphate => GMP + diphosphate in the system. guanine phosphoribosyltransferase (EC 2.4.2.8), encoded by hpt [WP_003684053.1].

S-methyl-5-thio-alpha-D-ribose 1-phosphate degradation I
- 4-(methylsulfanyl)-2-oxobutanoate + L-glutamine <=> 2-oxoglutaramate + L-methionine in the system. 2-oxo-4-methylthiobutanoate-glutamine aminotransferase;2-oxo-4-methylthiobutanoate aminotransferase, encoded by WP_012390860.1 or WP_012391183.1.
- 2-oxoglutaramate + H2O => 2-oxoglutarate + ammonium in the system. 2-oxoglutaramate amidase;2-oxoglutaramate omega-amidase;2-ketoglutaramate amidase (EC 3.5.1.111), encoded by WP_012390859.1. PMID 21288482.

guanosine nucleotides degradation II
- guanine + H+ + H2O => ammonium + xanthine in the system. guanine deaminase (EC 3.5.4.3), encoded by WP_012391287.1.

guanosine nucleotides degradation III
- guanine + H+ + H2O => ammonium + xanthine in the system. guanine deaminase (EC 3.5.4.3), encoded by WP_012391287.1.

drosopterin and aurodrosopterin biosynthesis
- GTP + H2O => 7,8-dihydroneopterin 3'-triphosphate + formate + H+ in the system. GTP cyclohydrolase;GTP cyclohydrolase I (EC 3.5.4.16), encoded by WP_012391489.1.
- 7,8-dihydropterin + H+ + H2O => ammonium + 7,8-dihydrolumazine in the system. 7,8-dihydropterin deaminase (EC 3.5.4.3), encoded by WP_012391287.1. PMID 19567870.

erythro-tetrahydrobiopterin biosynthesis I
- GTP + H2O => 7,8-dihydroneopterin 3'-triphosphate + formate + H+ in the system. GTP cyclohydrolase;GTP cyclohydrolase I (EC 3.5.4.16), encoded by WP_012391489.1.

erythro-tetrahydrobiopterin biosynthesis II
- GTP + H2O => 7,8-dihydroneopterin 3'-triphosphate + formate + H+ in the system. GTP cyclohydrolase;GTP cyclohydrolase I (EC 3.5.4.16), encoded by WP_012391489.1.

preQ0 biosynthesis
- GTP + H2O => 7,8-dihydroneopterin 3'-triphosphate + formate + H+ in the system. GTP cyclohydrolase;GTP cyclohydrolase I (EC 3.5.4.16), encoded by WP_012391489.1.

tetrahydromonapterin biosynthesis
- GTP + H2O => 7,8-dihydroneopterin 3'-triphosphate + formate + H+ in the system. GTP cyclohydrolase;GTP cyclohydrolase I (EC 3.5.4.16), encoded by WP_012391489.1.

threo-tetrahydrobiopterin biosynthesis
- GTP + H2O => 7,8-dihydroneopterin 3'-triphosphate + formate + H+ in the system. GTP cyclohydrolase;GTP cyclohydrolase I (EC 3.5.4.16), encoded by WP_012391489.1.

tRNA-uridine 2-thiolation (yeast mitochondria)
- an oxidized electron carrier + glycine + GTP + (-)CH2H4folate + H2O + a tRNA uridine34 => DIHYDROFOLATE-GLU-N + A(H2) + GDP + 2 H+ + phosphate + 5-carbo-me-ami-me-ur-34-tRNALeu in the system. 5-carboxymethylaminomethyluridineuridine-[tRNA] synthase;5-carboxymethylaminomethyluridine-tRNA synthase, encoded by mnmG [WP_003682279.1].
- L-cysteine + -Cys- => L-alanine + C15812 in the system. cysteine desulfurase;L-cysteine:[protein cysteine] sulfurtransferase, encoded by WP_003685978.1 or WP_012391137.1.

(3R)-linalool biosynthesis
- dimethylallyl diphosphate + isopentenyl diphosphate => geranyl diphosphate + diphosphate in the system. geranyl pyrophosphate synthase;dimethylallyltransferase;geranylpyrophosphate synthase;geranyl diphosphate synthase;dimethylallyltranstransferase (EC 2.5.1.1), encoded by FA028_RS04825 [WP_003683815.1].

(3S)-linalool biosynthesis
- dimethylallyl diphosphate + isopentenyl diphosphate => geranyl diphosphate + diphosphate in the system. geranyl pyrophosphate synthase;dimethylallyltransferase;geranylpyrophosphate synthase;geranyl diphosphate synthase;dimethylallyltranstransferase (EC 2.5.1.1), encoded by FA028_RS04825 [WP_003683815.1].

geranyl diphosphate biosynthesis
- dimethylallyl diphosphate + isopentenyl diphosphate => geranyl diphosphate + diphosphate in the system. geranyl pyrophosphate synthase;dimethylallyltransferase;geranylpyrophosphate synthase;geranyl diphosphate synthase;dimethylallyltranstransferase (EC 2.5.1.1), encoded by FA028_RS04825 [WP_003683815.1].

ipsdienol biosynthesis
- dimethylallyl diphosphate + isopentenyl diphosphate => geranyl diphosphate + diphosphate in the system. geranyl pyrophosphate synthase;dimethylallyltransferase;geranylpyrophosphate synthase;geranyl diphosphate synthase;dimethylallyltranstransferase (EC 2.5.1.1), encoded by FA028_RS04825 [WP_003683815.1].

linalool biosynthesis I
- dimethylallyl diphosphate + isopentenyl diphosphate => geranyl diphosphate + diphosphate in the system. geranyl pyrophosphate synthase;dimethylallyltransferase;geranylpyrophosphate synthase;geranyl diphosphate synthase;dimethylallyltranstransferase (EC 2.5.1.1), encoded by FA028_RS04825 [WP_003683815.1].

viridicatumtoxin biosynthesis
- dimethylallyl diphosphate + isopentenyl diphosphate => geranyl diphosphate + diphosphate in the system. geranyl pyrophosphate synthase;dimethylallyltransferase;geranylpyrophosphate synthase;geranyl diphosphate synthase;dimethylallyltranstransferase (EC 2.5.1.1), encoded by FA028_RS04825 [WP_003683815.1].

allantoin degradation IV (anaerobic)
- (S)-ureidoglycolate + NAD+ => N-carbamoyl-2-oxoglycine + NADH + H+ in the system. ureidoglycolate dehydrogenase (EC 1.1.1.350), encoded by WP_012390778.1.
- ATP + carbamate <=> ADP + carbamoyl phosphate in the system. carbamate phosphorylase;carbamate kinase, encoded by arcC [WP_003684249.1].

folate polyglutamylation
- L-serine + H4PteGlun <=> glycine + (-)CH2H4folate + H2O in the system. serine hydroxymethyltransferase;5,10-methylenetetrahydrofolate:glycine hydroxymethyltransferase (EC 2.1.2.1), encoded by WP_012390916.1.
- ATP + formate + H4PteGlun <=> ADP + FORMYL-THF-GLU-N + phosphate in the system. formate--tetrahydrofolate ligase;formate:tetrahydrofolate ligase;formyltetrahydrofolate synthetase;formate:tetrahydropteroylpolyglutamate ligase;formate-tetrahydrofolate ligase (EC 6.3.4.3), encoded by WP_012390743.1.

glycine betaine degradation I
- L-serine + H4PteGlun <=> glycine + (-)CH2H4folate + H2O in the system. serine hydroxymethyltransferase;5,10-methylenetetrahydrofolate:glycine hydroxymethyltransferase (EC 2.1.2.1), encoded by WP_012390916.1.

glycine betaine degradation II (mammalian)
- L-serine + H4PteGlun <=> glycine + (-)CH2H4folate + H2O in the system. serine hydroxymethyltransferase;5,10-methylenetetrahydrofolate:glycine hydroxymethyltransferase (EC 2.1.2.1), encoded by WP_012390916.1.

glycine biosynthesis I
- L-serine + H4PteGlun <=> glycine + (-)CH2H4folate + H2O in the system. serine hydroxymethyltransferase;5,10-methylenetetrahydrofolate:glycine hydroxymethyltransferase (EC 2.1.2.1), encoded by WP_012390916.1.

photorespiration
- L-serine + H4PteGlun <=> glycine + (-)CH2H4folate + H2O in the system. serine hydroxymethyltransferase;5,10-methylenetetrahydrofolate:glycine hydroxymethyltransferase (EC 2.1.2.1), encoded by WP_012390916.1.

D-xylose degradation IV
- glycolate + NAD+ <=> glyoxylate + NADH + H+ in the system. glyoxylate reductase;glycolate dehydrogenase (EC 1.1.1.26), encoded by WP_003686397.1.

L-arabinose degradation IV
- glycolate + NAD+ <=> glyoxylate + NADH + H+ in the system. glyoxylate reductase;glycolate dehydrogenase (EC 1.1.1.26), encoded by WP_003686397.1.

glycerol degradation I
- ATP + glycerol <=> ADP + sn-glycerol 3-phosphate + H+ in the system. glycerol kinase (EC 2.7.1.30), encoded by glpK [WP_004563180.1].

glycerol degradation II
- glycerol + NAD+ <=> dihydroxyacetone + NADH + H+ in the system. glycerol dehydrogenase (EC 1.1.1.6), encoded by FA028_RS07850 [WP_003682024.1].

glycerol degradation V
- glycerol + NAD+ <=> dihydroxyacetone + NADH + H+ in the system. glycerol dehydrogenase (EC 1.1.1.6), encoded by FA028_RS07850 [WP_003682024.1].

CDP-diacylglycerol biosynthesis I
- glycerone phosphate + NADH-P-OR-NOP + H+ => sn-glycerol 3-phosphate + NAD(P)+ in the system. glycerol-3-phosphate dehydrogenase (EC 1.1.1.94), encoded by WP_003682592.1.
- CTP + 1-acyl-2-hexadecenoyl-sn-glycero-3-phosphate + H+ => CDP-DAG + diphosphate in the system. phosphatidate cytidylyltransferase;CTP:phosphatidate cytidyltransferase;CDP-diacylglycerol synthase (EC 2.7.7.41), encoded by WP_012391092.1.

glucosylglycerol biosynthesis
- glycerone phosphate + NADH-P-OR-NOP + H+ => sn-glycerol 3-phosphate + NAD(P)+ in the system. glycerol-3-phosphate dehydrogenase (EC 1.1.1.94), encoded by WP_003682592.1.
- alpha-D-glucopyranose 1-phosphate <=> D-glucose-6-phosphate in the system. phosphoglucomutase;alpha-phosphoglucomutase (EC 5.4.2.2), encoded by WP_012390866.1.

L-Ndelta-acetylornithine biosynthesis
- ATP + L-glutamate => ADP + gamma-L-glutamyl 5-phosphate in the system. glutamate 5-kinase;gamma-glutamyl kinase (EC 2.7.2.11), encoded by proB [WP_003683630.1].
- gamma-L-glutamyl 5-phosphate + NADPH + H+ => L-glutamate-5-semialdehyde + NADP+ + phosphate in the system. glutamate-5-semialdehyde dehydrogenase;gamma-glutamyl phosphate reductase (EC 1.2.1.41), encoded by WP_012391500.1.

L-ornithine biosynthesis II
- ATP + L-glutamate => ADP + gamma-L-glutamyl 5-phosphate in the system. glutamate 5-kinase;gamma-glutamyl kinase (EC 2.7.2.11), encoded by proB [WP_003683630.1].
- gamma-L-glutamyl 5-phosphate + NADPH + H+ => L-glutamate-5-semialdehyde + NADP+ + phosphate in the system. glutamate-5-semialdehyde dehydrogenase;gamma-glutamyl phosphate reductase (EC 1.2.1.41), encoded by WP_012391500.1.

ergothioneine biosynthesis I (bacteria)
- ATP + L-cysteine + L-glutamate => ADP + gamma-L-glutamyl-L-cysteine + H+ + phosphate in the system. gamma-glutamylcysteine synthetase;glutamatemdashcysteine ligase;glutamate-cysteine ligase;glutamate--cysteine ligase (EC 6.3.2.2), encoded by WP_012391322.1.

glutathione biosynthesis
- ATP + L-cysteine + L-glutamate => ADP + gamma-L-glutamyl-L-cysteine + H+ + phosphate in the system. gamma-glutamylcysteine synthetase;glutamatemdashcysteine ligase;glutamate-cysteine ligase;glutamate--cysteine ligase (EC 6.3.2.2), encoded by WP_012391322.1.

homoglutathione biosynthesis
- ATP + L-cysteine + L-glutamate => ADP + gamma-L-glutamyl-L-cysteine + H+ + phosphate in the system. gamma-glutamylcysteine synthetase;glutamatemdashcysteine ligase;glutamate-cysteine ligase;glutamate--cysteine ligase (EC 6.3.2.2), encoded by WP_012391322.1.

glutathione-peroxide redox reactions
- NADPH + glutathione disulfide + H+ => 2 glutathione + NADP+ in the system. glutathione reductase (EC 1.8.1.7), encoded by WP_012391662.1.

GDP-glucose biosynthesis
- ATP + D-Glucose => ADP + D-glucose-6-phosphate + H+ in the system. glucokinase;alpha-D-glucopyranose 6-kinase;ATP:D-glucose 6-phosphotransferase;hexokinase (EC 2.7.1.1, 2.7.1.2), encoded by WP_012391308.1 or WP_012391464.1.
- alpha-D-glucopyranose 1-phosphate <=> D-glucose-6-phosphate in the system. phosphoglucomutase;alpha-phosphoglucomutase (EC 5.4.2.2), encoded by WP_012390866.1.

glucose and glucose-1-phosphate degradation
- ATP + D-Glucose => ADP + D-glucose-6-phosphate + H+ in the system. glucokinase;alpha-D-glucopyranose 6-kinase;ATP:D-glucose 6-phosphotransferase;hexokinase (EC 2.7.1.1, 2.7.1.2), encoded by WP_012391308.1 or WP_012391464.1.
- alpha-D-glucopyranose 1-phosphate <=> D-glucose-6-phosphate in the system. phosphoglucomutase;alpha-phosphoglucomutase (EC 5.4.2.2), encoded by WP_012390866.1.

glycogen degradation I
- ATP + D-Glucose => ADP + D-glucose-6-phosphate + H+ in the system. glucokinase;alpha-D-glucopyranose 6-kinase;ATP:D-glucose 6-phosphotransferase;hexokinase (EC 2.7.1.1, 2.7.1.2), encoded by WP_012391308.1 or WP_012391464.1.
- alpha-D-glucopyranose 1-phosphate <=> D-glucose-6-phosphate in the system. phosphoglucomutase;alpha-phosphoglucomutase (EC 5.4.2.2), encoded by WP_012390866.1.

trehalose degradation I (low osmolarity)
- alpha,alpha-trehalose 6-phosphate + H2O => D-glucose-6-phosphate + D-Glucose in the system. trehalose-6-phosphate hydrolase (EC 3.2.1.93), encoded by WP_012391104.1.
- ATP + D-Glucose => ADP + D-glucose-6-phosphate + H+ in the system. glucokinase;alpha-D-glucopyranose 6-kinase;ATP:D-glucose 6-phosphotransferase;hexokinase (EC 2.7.1.1, 2.7.1.2), encoded by WP_012391308.1 or WP_012391464.1.

trehalose degradation II (cytosolic)
- ATP + D-Glucose => ADP + D-glucose-6-phosphate + H+ in the system. glucokinase;alpha-D-glucopyranose 6-kinase;ATP:D-glucose 6-phosphotransferase;hexokinase (EC 2.7.1.1, 2.7.1.2), encoded by WP_012391308.1 or WP_012391464.1.

trehalose degradation IV
- ATP + D-Glucose => ADP + D-glucose-6-phosphate + H+ in the system. glucokinase;alpha-D-glucopyranose 6-kinase;ATP:D-glucose 6-phosphotransferase;hexokinase (EC 2.7.1.1, 2.7.1.2), encoded by WP_012391308.1 or WP_012391464.1.
- beta-D-glucopyranose 1-phosphate <=> beta-D-glucose 6-phosphate in the system. beta-phosphoglucomutase (EC 5.4.2.6), encoded by pgmB [WP_003682323.1].

trehalose degradation V
- ATP + D-Glucose => ADP + D-glucose-6-phosphate + H+ in the system. glucokinase;alpha-D-glucopyranose 6-kinase;ATP:D-glucose 6-phosphotransferase;hexokinase (EC 2.7.1.1, 2.7.1.2), encoded by WP_012391308.1 or WP_012391464.1.
- alpha-D-glucopyranose 1-phosphate <=> D-glucose-6-phosphate in the system. phosphoglucomutase;alpha-phosphoglucomutase (EC 5.4.2.2), encoded by WP_012390866.1.

UDP-alpha-D-glucose biosynthesis I
- alpha-D-glucopyranose 1-phosphate + H+ + UTP <=> UDP-alpha-D-glucose + diphosphate in the system. UTP-glucose-1-phosphate uridylyltransferase;UTP--glucose-1-phosphate uridylyltransferase;UDP-glucose pyrophosphorylase;UTPmdashglucose-1-phosphate uridylyltransferase;UTP:glucose-1-phosphate uridylyltransferase;UDP-galactose/glucose pyrophosphorylase;UDP-D-glucose pyrophosphorylase (EC 2.7.7.64, 2.7.7.9), encoded by galU [WP_003682593.1]. PMID 16829585.
- alpha-D-glucopyranose 1-phosphate <=> D-glucose-6-phosphate in the system. phosphoglucomutase;alpha-phosphoglucomutase (EC 5.4.2.2), encoded by WP_012390866.1.

NAD/NADP-NADH/NADPH cytosolic interconversion (yeast)
- D-glucose-6-phosphate + NADP+ => 6-phospho D-glucono-1,5-lactone + NADPH + H+ in the system. glucose-6-phosphate dehydrogenase;glucose-6-phosphate 1-dehydrogenase;NADP+-dependent glucose-6-phosphate dehydrogenase (EC 1.1.1.49), encoded by zwf [WP_003685507.1].

superpathway of glycolysis and the Entner-Doudoroff pathway
- D-glucose-6-phosphate + NADP+ => 6-phospho D-glucono-1,5-lactone + NADPH + H+ in the system. glucose-6-phosphate dehydrogenase;glucose-6-phosphate 1-dehydrogenase;NADP+-dependent glucose-6-phosphate dehydrogenase (EC 1.1.1.49), encoded by zwf [WP_003685507.1].
- 6-phospho D-glucono-1,5-lactone + H2O => D-gluconate 6-phosphate + H+ in the system. 6-phosphogluconolactonase (EC 3.1.1.31), encoded by WP_012390993.1.

2-O-alpha-mannosyl-D-glycerate degradation
- ATP + (R)-glycerate => 2-phospho-D-glycerate + ADP + H+ in the system. glycerate 2-kinase (EC 2.7.1.165), encoded by WP_012390960.1.

D-galactarate degradation I
- ATP + (R)-glycerate => 2-phospho-D-glycerate + ADP + H+ in the system. glycerate 2-kinase (EC 2.7.1.165), encoded by WP_012390960.1.

D-glucarate degradation I
- ATP + (R)-glycerate => 2-phospho-D-glycerate + ADP + H+ in the system. glycerate 2-kinase (EC 2.7.1.165), encoded by WP_012390960.1.

glycolate and glyoxylate degradation I
- ATP + (R)-glycerate => 2-phospho-D-glycerate + ADP + H+ in the system. glycerate 2-kinase (EC 2.7.1.165), encoded by WP_012390960.1.
- (R)-glycerate + NAD+ <=> NADH + H+ + tartronate semialdehyde in the system. tartronate semialdehyde reductase, encoded by WP_012391716.1.

ribose phosphorylation
- beta-D-ribopyranose <=> beta-D-ribofuranose in the system. D-ribose pyranase (EC 5.4.99.62), encoded by WP_012391750.1.
- ATP + D-Ribose => ADP + ribose-5-phosphate + H+ in the system. ribokinase (EC 2.7.1.15), encoded by rbsK [WP_003681133.1] or rbsK [WP_003681233.1] or WP_003685479.1.

tetrahydrofolate salvage from 5,10-methenyltetrahydrofolate
- 5-10-METHENYL-THF-GLU-N + H2O <=> FORMYL-THF-GLU-N + H+ in the system. methenyl tetrahydrofolate cyclohydrolase;methenyltetrahydrofolate cyclohydrolase;5,10-methenyltetrahydrofolate 5-hydrolase (decyclizing);5,10-methenyl-tetrahydropteroyl-[gamma-Glu] 5-hydrolase (decyclizing) (EC 3.5.4.9), encoded by folD [WP_003683810.1].
- N1-(5-phospho-beta-D-ribosyl)glycinamide + FORMYL-THF-GLU-N <=> N2-formyl-N1-(5-phospho-beta-D-ribosyl)glycinamide + H+ + H4PteGlun in the system. phosphoribosylglycinamide formyltransferase (EC 2.1.2.2), encoded by WP_012390754.1.

O-antigen building blocks biosynthesis (E. coli)
- UDP-alpha-D-galactose <=> UDP-alpha-D-galactofuranose in the system. UDP-galactopyranose mutase (EC 5.4.99.9), encoded by WP_012391543.1.

UDP-alpha-D-galactofuranose biosynthesis
- UDP-alpha-D-galactose <=> UDP-alpha-D-galactofuranose in the system. UDP-galactopyranose mutase (EC 5.4.99.9), encoded by WP_012391543.1.

mycolyl-arabinogalactan-peptidoglycan complex biosynthesis
- UDP-alpha-D-glucose <=> UDP-alpha-D-galactose in the system. UDP-glucose 4-epimerase;UDP-galactose 4-epimerase;UDP-D-glucose/UDP-D-galactose 4-epimerase;UDP-glucose-4-epimerase (EC 5.1.3.2), encoded by galE [WP_003684257.1].
- UDP-alpha-D-galactose <=> UDP-alpha-D-galactofuranose in the system. UDP-galactopyranose mutase (EC 5.4.99.9), encoded by WP_012391543.1.

superpathway of UDP-glucose-derived O-antigen building blocks biosynthesis
- UDP-alpha-D-glucose <=> UDP-alpha-D-galactose in the system. UDP-glucose 4-epimerase;UDP-galactose 4-epimerase;UDP-D-glucose/UDP-D-galactose 4-epimerase;UDP-glucose-4-epimerase (EC 5.1.3.2), encoded by galE [WP_003684257.1].
- UDP-alpha-D-galactose <=> UDP-alpha-D-galactofuranose in the system. UDP-galactopyranose mutase (EC 5.4.99.9), encoded by WP_012391543.1.

D-galactose detoxification
- alpha-D-galactopyranose + ATP <=> ADP + alpha-D-galactose 1-phosphate + H+ in the system. galactokinase (EC 2.7.1.6), encoded by WP_012391786.1.
- UDP-alpha-D-glucose <=> UDP-alpha-D-galactose in the system. UDP-glucose 4-epimerase;UDP-galactose 4-epimerase;UDP-D-glucose/UDP-D-galactose 4-epimerase;UDP-glucose-4-epimerase (EC 5.1.3.2), encoded by galE [WP_003684257.1].

4-aminobutanoate degradation I
- 2-oxoglutarate + 4-aminobutanoate <=> L-glutamate + succinate semialdehyde in the system. 4-aminobutyrate transaminase;gamma-aminobutyrate transaminase;4-aminobutyrate aminotransferase (EC 2.6.1.19), encoded by WP_012391664.1.

4-aminobutanoate degradation II
- 2-oxoglutarate + 4-aminobutanoate <=> L-glutamate + succinate semialdehyde in the system. 4-aminobutyrate transaminase;gamma-aminobutyrate transaminase;4-aminobutyrate aminotransferase (EC 2.6.1.19), encoded by WP_012391664.1.

4-aminobutanoate degradation III
- 2-oxoglutarate + 4-aminobutanoate <=> L-glutamate + succinate semialdehyde in the system. 4-aminobutyrate transaminase;gamma-aminobutyrate transaminase;4-aminobutyrate aminotransferase (EC 2.6.1.19), encoded by WP_012391664.1.

4-aminobutanoate degradation V
- 2-oxoglutarate + 4-aminobutanoate <=> L-glutamate + succinate semialdehyde in the system. 4-aminobutyrate transaminase;gamma-aminobutyrate transaminase;4-aminobutyrate aminotransferase (EC 2.6.1.19), encoded by WP_012391664.1.

GABA shunt
- 2-oxoglutarate + 4-aminobutanoate <=> L-glutamate + succinate semialdehyde in the system. 4-aminobutyrate transaminase;gamma-aminobutyrate transaminase;4-aminobutyrate aminotransferase (EC 2.6.1.19), encoded by WP_012391664.1.

L-glutamate degradation IV
- 2-oxoglutarate + 4-aminobutanoate <=> L-glutamate + succinate semialdehyde in the system. 4-aminobutyrate transaminase;gamma-aminobutyrate transaminase;4-aminobutyrate aminotransferase (EC 2.6.1.19), encoded by WP_012391664.1.

nicotine degradation I (pyridine pathway)
- 2-oxoglutaramate + H2O => 2-oxoglutarate + ammonium in the system. 2-oxoglutaramate amidase;2-oxoglutaramate omega-amidase;2-ketoglutaramate amidase (EC 3.5.1.111), encoded by WP_012390859.1. PMID 21288482.
- 2-oxoglutarate + 4-aminobutanoate <=> L-glutamate + succinate semialdehyde in the system. 4-aminobutyrate transaminase;gamma-aminobutyrate transaminase;4-aminobutyrate aminotransferase (EC 2.6.1.19), encoded by WP_012391664.1.

Lipid A-core biosynthesis (E. coli K-12)
- UDP-alpha-D-galactose + glucosyl-(heptosyl)3-Kdo2-lipid A-bisphosphate => galactosyl-glucosyl-(heptosyl)3-Kdo2-lipid A-bisphosphate + H+ + UDP in the system. lipopolysaccharide 1,6-galactosyltransferase (EC 2.4.1.44), encoded by WP_012391544.1.

D-sorbitol degradation I
- ATP + beta-D-fructofuranose => ADP + beta-D-fructofuranose 6-phosphate + H+ in the system. fructokinase;ATP:D-fructose 6-phosphotransferase;manno(fructo)kinase (EC 2.7.1.4), encoded by WP_041808019.1.

mannitol cycle
- ATP + beta-D-fructofuranose => ADP + beta-D-fructofuranose 6-phosphate + H+ in the system. fructokinase;ATP:D-fructose 6-phosphotransferase;manno(fructo)kinase (EC 2.7.1.4), encoded by WP_041808019.1.

sucrose degradation VII (sucrose 3-dehydrogenase)
- ATP + beta-D-fructofuranose => ADP + beta-D-fructofuranose 6-phosphate + H+ in the system. fructokinase;ATP:D-fructose 6-phosphotransferase;manno(fructo)kinase (EC 2.7.1.4), encoded by WP_041808019.1.

methyl phomopsenoate biosynthesis
- isopentenyl diphosphate + geranyl diphosphate => (2E,6E)-farnesyl diphosphate + diphosphate in the system. farnesyl diphosphate synthase;omega,E,E-farnesyl diphosphate synthase;farnesyl pyrophosphate synthase (EC 2.5.1.10), encoded by FA028_RS04825 [WP_003683815.1].
- isopentenyl diphosphate + (2E,6E)-farnesyl diphosphate => geranylgeranyl diphosphate + diphosphate in the system. geranylgeranyl pyrophosphate synthase;geranylgeranyl diohosphate synthase;geranylgeranyl diphosphate synthase;omega,E,E,E-geranyl-geranyl diphosphate synthase;farnesyltranstransferase;fusicoccadiene synthase (EC 2.5.1.29), encoded by FA028_RS04825 [WP_003683815.1].

detoxification of reactive carbonyls in chloroplasts
- methylglyoxal + NADPH + H+ => acetol + NADP+ in the system. methylglyoxal reductase, encoded by FA028_RS05165 [WP_003683273.1].

methylglyoxal degradation III
- methylglyoxal + NADPH + H+ => acetol + NADP+ in the system. methylglyoxal reductase, encoded by FA028_RS05165 [WP_003683273.1].
- NAD+ + (S)-propane-1,2-diol <=> acetol + NADH + H+ in the system. L-1,2-propanediol dehydrogenase;L-1,2-propanediol reductase, encoded by FA028_RS07850 [WP_003682024.1].